Transport, Outer Membrane Porin in Escherichia coli str. K-12 substr. MG1655 (part 1 of 2)
Subsystem of gln_o2 (SBRG/MetPath), a genome-scale metabolic model of Escherichia coli str. K-12 substr. MG1655. It holds 270 reactions and 7 genes.

reaction | equation | compartment | EC | gene rule | PMID
(R)-Propane-1,2-diol transport via diffusion (extracellular to periplasm) | (R)-Propane-1,2-diol [extracellular space] <=> (R)-Propane-1,2-diol [periplasm] | several | - | phoE or ompF or ompN or ompC | -
(S)-Propane-1,2-diol transport via diffusion (extracellular to periplasm) | (S)-Propane-1,2-diol [extracellular space] <=> (S)-Propane-1,2-diol [periplasm] | several | - | phoE or ompF or ompN or ompC | -
23cAMP transport via diffusion (extracellular to periplasm) | 2',3'-Cyclic AMP [extracellular space] <=> 2',3'-Cyclic AMP [periplasm] | several | - | phoE or ompF or ompN or ompC | -
23cCMP transport via diffusion (extracellular to periplasm) | 2',3'-Cyclic CMP [extracellular space] <=> 2',3'-Cyclic CMP [periplasm] | several | - | phoE or ompF or ompN or ompC | -
23cGMP transport via diffusion (extracellular to periplasm) | 2',3'-Cyclic GMP [extracellular space] <=> 2',3'-Cyclic GMP [periplasm] | several | - | phoE or ompF or ompN or ompC | -
23cUMP transport via diffusion (extracellular to periplasm) | 2',3'-Cyclic UMP [extracellular space] <=> 2',3'-Cyclic UMP [periplasm] | several | - | phoE or ompF or ompN or ompC | -
2,3-diaminopropionate transport via diffusion | 2,3-diaminopropionate [extracellular space] <=> 2,3-diaminopropionate [periplasm] | several | - | phoE or ompF or ompN or ompC | -
Meso-2,6-Diaminoheptanedioate transport via diffusion (extracellular to periplasm) | Meso-2,6-Diaminoheptanedioate [extracellular space] <=> Meso-2,6-Diaminoheptanedioate [periplasm] | several | - | phoE or ompF or ompN or ompC | -
Dihydroxyphenylacetaldehyde transport via diffusion (extracellular to periplasm) | 3,4-Dihydroxyphenylacetaldehyde [extracellular space] <=> 3,4-Dihydroxyphenylacetaldehyde [periplasm] | several | - | phoE or ompF or ompN or ompC | -
3AMP transport via diffusion (extracellular to periplasm) | 3'-AMP [extracellular space] <=> 3'-AMP [periplasm] | several | - | phoE or ompF or ompN or ompC | -
3CMP transport via diffusion (extracellular to periplasm) | 3'-cmp [extracellular space] <=> 3'-cmp [periplasm] | several | - | phoE or ompF or ompN or ompC | -
3GMP transport via diffusion (extracellular to periplasm) | 3'-GMP [extracellular space] <=> 3'-GMP [periplasm] | several | - | ompF or ompN or ompC or phoE | -
3-hydroxypropionate transport via diffusion (extracellular to periplasm) | 3-Hydroxypropanoate [extracellular space] <=> 3-Hydroxypropanoate [periplasm] | several | - | ompN or ompF or ompC or phoE | -
LalaDgluMdap (tripeptide) transport via diffusion (extracellular to periplasm) | L-alanine-D-glutamate-meso-2,6-diaminoheptanedioate [extracellular space] <=> L-alanine-D-glutamate-meso-2,6-diaminoheptanedioate [periplasm] | several | - | phoE or ompF or ompN or ompC | -
3UMP transport via diffusion (extracellular to periplasm) | 3'-UMP [extracellular space] <=> 3'-UMP [periplasm] | several | - | phoE or ompF or ompN or ompC | -
4-hydroxyphenylacetaldehyde transport via diffusion (extracellular to periplasm) | 4-Hydroxyphenylacetaldehyde [extracellular space] <=> 4-Hydroxyphenylacetaldehyde [periplasm] | several | - | phoE or ompF or ompN or ompC | -
LalaDgluMdapDala (pentapeptide) transport via diffusion (extracellular to periplasm) | L-alanine-D-glutamate-meso-2,6-diaminoheptanedioate-D-alanine [extracellular space] <=> L-alanine-D-glutamate-meso-2,6-diaminoheptanedioate-D-alanine [periplasm] | several | - | phoE or ompF or ompN or ompC | -
5-Dehydro-D-gluconate transport via diffusion (extracellular to periplasm) | 5-Dehydro-D-gluconate [extracellular space] <=> 5-Dehydro-D-gluconate [periplasm] | several | - | phoE or ompF or ompC or ompN | -
5-Methylthio-D-ribose transport via proton diffusion (extracellular to periplasm) | 5-Methylthio-D-ribose [extracellular space] <=> 5-Methylthio-D-ribose [periplasm] | several | - | ompN or ompF or ompC or phoE | -
4-aminobutyrate transport via diffusion (extracellular to periplasm) | 4-Aminobutanoate [extracellular space] <=> 4-Aminobutanoate [periplasm] | several | - | phoE or ompF or ompN or ompC | -
Acetoacetate transport via diffusion (extracellular to periplasm) | Acetoacetate [extracellular space] <=> Acetoacetate [periplasm] | several | - | phoE or ompF or ompN or ompC | -
Acetaldehyde transport via diffusion (extracellular to periplasm) | Acetaldehyde [extracellular space] <=> Acetaldehyde [periplasm] | several | - | phoE or ompF or ompN or ompC | -
N-acetyl-D-galactosamine 1-phosphate transport via diffusion (extracellular to periplasm) | N-Acetyl-D-galactosamine 1-phosphate [extracellular space] <=> N-Acetyl-D-galactosamine 1-phosphate [periplasm] | several | - | phoE or ompF or ompN or ompC | -
N-acetyl-D-galactosamine transport via diffusion (extracellular to periplasm) | N-Acetyl-D-galactosamine [extracellular space] <=> N-Acetyl-D-galactosamine [periplasm] | several | - | phoE or ompF or ompN or ompC | -
N-acetyl-D-glucosamine 1-phosphate transport via diffusion (extracellular to periplasm) | N-Acetyl-D-glucosamine 1-phosphate [extracellular space] <=> N-Acetyl-D-glucosamine 1-phosphate [periplasm] | several | - | phoE or ompF or ompN or ompC | -
N-Acetyl-D-glucosamine transport via diffusion (extracellular to periplasm) | N-Acetyl-D-glucosamine [extracellular space] <=> N-Acetyl-D-glucosamine [periplasm] | several | - | phoE or ompF or ompN or ompC | -
N-acetyl-D-mannosamine transport via diffusion (extracellular to periplasm) | N-Acetyl-D-mannosamine [extracellular space] <=> N-Acetyl-D-mannosamine [periplasm] | several | - | phoE or ompF or ompN or ompC | -
N-acetylmuramate transport via diffusion (extracellular to periplasm) | N-Acetylmuramate [extracellular space] => N-Acetylmuramate [periplasm] | several | - | phoE or ompF or ompN or ompC | -
O-Acetyl-L-serine transport via diffusion (extracellular to periplasm) | O-Acetyl-L-serine [extracellular space] <=> O-Acetyl-L-serine [periplasm] | several | - | ompN or ompC or phoE or ompF | -
Acetate transport via diffusion (extracellular to periplasm) | Acetate [extracellular space] <=> Acetate [periplasm] | several | - | phoE or ompF or ompN or ompC | -
Adenine transport via diffusion (extracellular to periplasm) | Adenine [extracellular space] <=> Adenine [periplasm] | several | - | phoE or ompF or ompN or ompC | -
Agmatine transport via diffusion (extracellular to periplasm) | Agmatine [extracellular space] <=> Agmatine [periplasm] | several | - | phoE or ompF or ompN or ompC | -
Alpha-ketoglutarate transport via diffusion (extracellular to periplasm) | 2-Oxoglutarate [extracellular space] <=> 2-Oxoglutarate [periplasm] | several | - | phoE or ompF or ompN or ompC | -
D-alanyl-D-alanine (DalaDala) transport via diffusion (extracellular to periplasm) | D-Alanyl-D-alanine [extracellular space] <=> D-Alanyl-D-alanine [periplasm] | several | - | phoE or ompF or ompN or ompC | -
L-alanine transport via diffusion (extracellular to periplasm) | L-Alanine [extracellular space] <=> L-Alanine [periplasm] | several | - | phoE or ompF or ompN or ompC | -
Allantoin transport via diffusion (extracellular to periplasm) | Allantoin [extracellular space] <=> Allantoin [periplasm] | several | - | phoE or ompF or ompN or ompC | -
Allose transport via diffusion (extracellular to periplasm) | D-Allose [extracellular space] <=> D-Allose [periplasm] | several | - | phoE or ompF or ompN or ompC | -
AMP transport via diffusion (extracellular to periplasm) | AMP [extracellular space] <=> AMP [periplasm] | several | - | ompC or ompF or ompN or phoE | -
GlcNAc-anhMurNAc transport via diffusion (extracellular to periplasm) | N-Acetyl-D-glucosamine(anhydrous)N-Acetylmuramic acid [extracellular space] <=> N-Acetyl-D-glucosamine(anhydrous)N-Acetylmuramic acid [periplasm] | several | - | phoE or ompF or ompN or ompC | -
Arbutin transport via diffusion (extracellular to periplasm) | Arbutin [extracellular space] => Arbutin [periplasm] | several | - | ompC or ompN or phoE or ompF | -
L-arabinose transport via diffusion (extracellular to periplasm) | L-Arabinose [extracellular space] <=> L-Arabinose [periplasm] | several | - | phoE or ompF or ompN or ompC | -
L-arginine transport via diffusion (extracellular to periplasm) | L-Arginine [extracellular space] <=> L-Arginine [periplasm] | several | - | phoE or ompF or ompN or ompC | -
L-ascorbate transport via diffusion (extracellular to periplasm) | L-Ascorbate [extracellular space] <=> L-Ascorbate [periplasm] | several | - | phoE or ompF or ompN or ompC | -
L-asparagine transport via diffusion (extracellular to periplasm) | L-Asparagine [extracellular space] <=> L-Asparagine [periplasm] | several | - | phoE or ompF or ompN or ompC | -
Arsenite transport via diffusion (extracellular to periplasm) | Arsenite [extracellular space] <=> Arsenite [periplasm] | several | - | phoE or ompF or ompN or ompC | -
L-aspartate transport via diffusion (extracellular to periplasm) | L-Aspartate [extracellular space] <=> L-Aspartate [periplasm] | several | - | phoE or ompF or ompN or ompC | -
Beta-alanine transport via diffusion (extracellular to periplasm) | Beta-Alanine [extracellular space] <=> Beta-Alanine [periplasm] | several | - | phoE or ompF or ompN or ompC | -
Biotin transport via diffusion (extracellular to periplasm) | Biotin [extracellular space] <=> Biotin [periplasm] | several | - | ompC or ompN or phoE or ompF | -
Butanesulfonate transport via diffusion (extracellular to periplasm) | Butanesulfonate [extracellular space] <=> Butanesulfonate [periplasm] | several | - | phoE or ompF or ompN or ompC | -
Butyrate transport via diffusion (extracellular to periplasm) | Butyrate (n-C4:0) [extracellular space] <=> Butyrate (n-C4:0) [periplasm] | several | - | phoE or ompF or ompN or ompC | -
Calcium (Ca+2) transport via diffusion (extracellular to periplasm) | Calcium [extracellular space] <=> Calcium [periplasm] | several | 3.6.3.8 | phoE or ompF or ompN or ompC | -
Cadmium (Cd+2) transport via diffusion (extracellular to periplasm) | Cadmium [extracellular space] <=> Cadmium [periplasm] | several | - | phoE or ompF or ompN or ompC | -
L-Cysteinylglycine transport via diffusion (extracellular to periplasm) | Cys-Gly [extracellular space] <=> Cys-Gly [periplasm] | several | - | phoE or ompF or ompN or ompC | -
Choline transport via diffusion (extracellular to periplasm) | Choline [extracellular space] <=> Choline [periplasm] | several | - | phoE or ompF or ompN or ompC | -
Chitobiose transport via diffusion (extracellular to periplasm) | N,N'-diacetylchitobiose [extracellular space] <=> N,N'-diacetylchitobiose [periplasm] | several | - | ompC or ompF or ompN or phoE | -
Citrate transport via diffusion (extracellular to periplasm) | Citrate [extracellular space] <=> Citrate [periplasm] | several | - | phoE or ompF or ompN or ompC | -
Chloride (Cl-1) transport via diffusion (extracellular to periplasm) | Chloride [extracellular space] <=> Chloride [periplasm] | several | - | phoE or ompF or ompN or ompC | -
CMP transport via diffusion (extracellular to periplasm) | CMP [extracellular space] <=> CMP [periplasm] | several | - | phoE or ompF or ompN or ompC | -
Chloramphenicol transport via diffusion (extracellular to periplasm) | Chloramphenicol [extracellular space] <=> Chloramphenicol [periplasm] | several | - | ompN or ompC or ompF or phoE | -
CO2 transport via diffusion (extracellular to periplasm) | CO2 [extracellular space] <=> CO2 [periplasm] | several | - | phoE or ompF or ompN or ompC | -
Cobalt (Co+2) transport via diffusion (extracellular to periplasm) | Co2+ [extracellular space] <=> Co2+ [periplasm] | several | - | phoE or ompF or ompN or ompC | -
D-carnitine transport via diffusion (extracellular to periplasm) | D-Carnitine [extracellular space] <=> D-Carnitine [periplasm] | several | - | ompN or ompC or ompF or phoE | -
L-carnitine transport via diffusion (extracellular to periplasm) | L-Carnitine [extracellular space] <=> L-Carnitine [periplasm] | several | - | phoE or ompF or ompN or ompC | -
Cytosine transport via diffusion (extracellular to periplasm) | Cytosine [extracellular space] <=> Cytosine [periplasm] | several | - | phoE or ompF or ompN or ompC | -
Copper (Cu+2) transport via diffusion (extracellular to periplasm) | Cu2+ [extracellular space] <=> Cu2+ [periplasm] | several | - | ompC or phoE or ompF or ompN | -
Copper (Cu+1) transport via diffusion (extracellular to periplasm) | Cu+ [extracellular space] <=> Cu+ [periplasm] | several | - | phoE or ompF or ompN or ompC | -
Cyanide transport via diffusion (extracellular to periplasm) | Hydrogen cyanide [extracellular space] <=> Hydrogen cyanide [periplasm] | several | - | phoE or ompF or ompN or ompC | -
Cyanate transport via diffusion (extracellular to periplasm) | Cyanate [extracellular space] <=> Cyanate [periplasm] | several | - | phoE or ompF or ompN or ompC | -
D-cysteine transport via diffusion (extracellular to periplasm) | D-Cysteine [extracellular space] <=> D-Cysteine [periplasm] | several | - | phoE or ompF or ompN or ompC | -
L-cysteine transport via diffusion (extracellular to periplasm) | L-Cysteine [extracellular space] <=> L-Cysteine [periplasm] | several | - | phoE or ompF or ompN or ompC | -
Cytidine transport via diffusion (extracellular to periplasm) | Cytidine [extracellular space] <=> Cytidine [periplasm] | several | - | phoE or ompF or ompN or ompC | -
D-lactate transport via diffusion (extracellular to periplasm) | D-Lactate [extracellular space] <=> D-Lactate [periplasm] | several | - | phoE or ompF or ompN or ompC | -
D-Alanine transport via diffusion (extracellular to periplasm) | D-Alanine [extracellular space] <=> D-Alanine [periplasm] | several | - | phoE or ompF or ompN or ompC | -
DAMP transport via diffusion (extracellular to periplasm) | DAMP [extracellular space] <=> DAMP [periplasm] | several | - | phoE or ompF or ompN or ompC | -
1,5-Diaminopentane transport via diffusion (extracellular to periplasm) | 1,5-Diaminopentane [extracellular space] <=> 1,5-Diaminopentane [periplasm] | several | - | phoE or ompF or ompN or ompC | -
Decanoate transport via diffusion (extracellular to periplasm) | Decanoate (n-C10:0) [extracellular space] <=> Decanoate (n-C10:0) [periplasm] | several | - | phoE or ompF or ompN or ompC | -
DCMP transport via diffusion (extracellular to periplasm) | DCMP [extracellular space] <=> DCMP [periplasm] | several | - | phoE or ompF or ompN or ompC | -
2-dehydro-3-deoxy-D-gluconate transport via diffusion (extracellular to periplasm) | 2-Dehydro-3-deoxy-D-gluconate [extracellular space] <=> 2-Dehydro-3-deoxy-D-gluconate [periplasm] | several | - | ompF or ompN or ompC or phoE | -
DGMP transport via diffusion (extracellular to periplasm) | DGMP [extracellular space] <=> DGMP [periplasm] | several | - | phoE or ompF or ompN or ompC | -
Deoxyguanosine transport via diffusion (extracellular to periplasm) | Deoxyguanosine [extracellular space] <=> Deoxyguanosine [periplasm] | several | - | phoE or ompF or ompN or ompC | -
Dihydroxyacetone transport via diffusion (extracellular to periplasm) | Dihydroxyacetone [extracellular space] <=> Dihydroxyacetone [periplasm] | several | - | phoE or ompF or ompN or ompC | -
DIMP transport via diffusion (extracellular to periplasm) | DIMP [extracellular space] <=> DIMP [periplasm] | several | - | phoE or ompF or ompN or ompC | -
Deoxyinosine transport via diffusion (extracellular to periplasm) | Deoxyinosine [extracellular space] <=> Deoxyinosine [periplasm] | several | - | phoE or ompF or ompN or ompC | -
Dimethyl sulfoxide transport via diffusion (extracellular to periplasm) | Dimethyl sulfoxide [extracellular space] <=> Dimethyl sulfoxide [periplasm] | several | - | phoE or ompF or ompN or ompC | -
Dimethyl sulfide transport via diffusion (extracellular to periplasm) | Dimethyl sulfide [extracellular space] <=> Dimethyl sulfide [periplasm] | several | - | phoE or ompF or ompN or ompC | -
Dopamine transport via diffusion (extracellular to periplasm) | Dopamine [extracellular space] <=> Dopamine [periplasm] | several | - | phoE or ompF or ompN or ompC | -
Doxorubicin transport via diffusion (extracellular to periplasm) | Doxorubicin [extracellular space] <=> Doxorubicin [periplasm] | several | - | ompN or ompC or ompF or phoE | -
D-serine transport via diffusion (extracellular to periplasm) | D-Serine [extracellular space] <=> D-Serine [periplasm] | several | - | phoE or ompF or ompN or ompC | -
DTMP transport via diffusion (extracellular to periplasm) | DTMP [extracellular space] <=> DTMP [periplasm] | several | - | phoE or ompF or ompN or ompC | -
DUMP transport via diffusion (extracellular to periplasm) | DUMP [extracellular space] <=> DUMP [periplasm] | several | - | phoE or ompF or ompN or ompC | -
Ethanolamine transport via diffusion (extracellular) | Ethanolamine [extracellular space] <=> Ethanolamine [periplasm] | several | - | phoE or ompF or ompN or ompC | -
Ethanesulfonate transport via diffusion (extracellular to periplasm) | Ethanesulfonate [extracellular space] <=> Ethanesulfonate [periplasm] | several | - | phoE or ompF or ompN or ompC | -
Ethanol transport via diffusion (extracellular to periplasm) | Ethanol [extracellular space] <=> Ethanol [periplasm] | several | - | phoE or ompF or ompN or ompC | -
Fructose 6-phosphate transport via diffusion (extracellular to periplasm) | D-Fructose 6-phosphate [extracellular space] <=> D-Fructose 6-phosphate [periplasm] | several | - | phoE or ompF or ompN or ompC | -
Formaldehyde transport via diffusion (extracellular to periplasm) | Formaldehyde [extracellular space] <=> Formaldehyde [periplasm] | several | - | phoE or ompF or ompN or ompC | -
Iron (II) transport via diffusion (extracellular to periplasm) | Fe2+ [extracellular space] <=> Fe2+ [periplasm] | several | - | phoE or ompF or ompN or ompC | -
Iron (III) transport via diffusion (extracellular to periplasm) | Fe3+ [extracellular space] <=> Fe3+ [periplasm] | several | - | phoE or ompF or ompN or ompC | -
Formate transport via diffusion (extracellular to periplasm) | Formate [extracellular space] <=> Formate [periplasm] | several | - | phoE or ompF or ompN or ompC | -
Fructoselysine transporter via diffusion (extracellular) | Fructoselysine [extracellular space] <=> Fructoselysine [periplasm] | several | - | phoE or ompF or ompN or ompC | -
D-fructuronate transport via diffusion (extracellular) | D-Fructuronate [extracellular space] <=> D-Fructuronate [periplasm] | several | - | phoE or ompF or ompN or ompC | -
D-fructose transport via diffusion (extracellular to periplasm) | D-Fructose [extracellular space] <=> D-Fructose [periplasm] | several | - | phoE or ompF or ompN or ompC | -
L-fucose transport via diffusion (extracellular to periplasm) | L-Fucose [extracellular space] <=> L-Fucose [periplasm] | several | - | phoE or ompF or ompN or ompC | -
Fumarate transport via diffusion (extracellular to periplasm) | Fumarate [extracellular space] <=> Fumarate [periplasm] | several | - | phoE or ompF or ompN or ompC | -
Fusidic acid transport via diffusion (extracellular to periplasm) | Fusidic acid [extracellular space] <=> Fusidic acid [periplasm] | several | - | ompN or ompC or ompF or phoE | -
D-glucose 1-phosphate transport via diffusion | D-Glucose 1-phosphate [extracellular space] <=> D-Glucose 1-phosphate [periplasm] | several | - | phoE or ompF or ompN or ompC | -
Glycero-3-phosphocholine transport via diffusion (extracellular to periplasm) | Sn-Glycero-3-phosphocholine [extracellular space] <=> Sn-Glycero-3-phosphocholine [periplasm] | several | - | phoE or ompF or ompN or ompC | -
Glycero-3-phosphoethanolamine transport via diffusion (extracellular to periplasm) | Sn-Glycero-3-phosphoethanolamine [extracellular space] <=> Sn-Glycero-3-phosphoethanolamine [periplasm] | several | - | ompF or ompN or ompC or phoE | -
Glycerophoglycerol transport via diffusion (extracellular to periplasm) | Glycerophosphoglycerol [extracellular space] <=> Glycerophosphoglycerol [periplasm] | several | - | phoE or ompF or ompN or ompC | -
Glycero-3-phospho-1-inositol transport via diffusion (extracellular to periplasm) | Sn-Glycero-3-phospho-1-inositol [extracellular space] <=> Sn-Glycero-3-phospho-1-inositol [periplasm] | several | - | phoE or ompF or ompN or ompC | -
Glycerophosphserine transport via diffusion (extracellular to periplasm) | Glycerophosphoserine [extracellular space] <=> Glycerophosphoserine [periplasm] | several | - | phoE or ompF or ompN or ompC | -
Glucose 6-phosphate transport via diffusion (extracellular to periplasm) | D-Glucose 6-phosphate [extracellular space] <=> D-Glucose 6-phosphate [periplasm] | several | - | phoE or ompF or ompN or ompC | -
D-galactose 1-phosphate transport via diffusion (extracellular to periplasm) | Alpha-D-Galactose 1-phosphate [extracellular space] <=> Alpha-D-Galactose 1-phosphate [periplasm] | several | - | phoE or ompF or ompN or ompC | -
Beta D-galactose transport via diffusion (extracellular to periplasm) | Beta D-Galactose [extracellular space] <=> Beta D-Galactose [periplasm] | several | - | phoE or ompF or ompN or ompC | -
L-galactonate transport via diffusion (extracellular to periplasm) | L-Galactonate [extracellular space] <=> L-Galactonate [periplasm] | several | - | ompC or ompN or ompF or phoE | -
D-galactonate transport via diffusion (extracellular to periplasm) | D-Galactonate [extracellular space] <=> D-Galactonate [periplasm] | several | - | phoE or ompF or ompN or ompC | -
D-galactarte transport via diffusion (extracellular to periplasm) | D-Galactarate [extracellular space] <=> D-Galactarate [periplasm] | several | - | phoE or ompF or ompN or ompC | -
Galactitol transport via diffusion (extracellular to periplasm) | Galactitol [extracellular space] <=> Galactitol [periplasm] | several | - | phoE or ompF or ompN or ompC | -
D-galacturonate transport via diffusion (extracellular to periplasm) | D-Galacturonate [extracellular space] <=> D-Galacturonate [periplasm] | several | - | phoE or ompF or ompN or ompC | -
D-galactose transport via diffusion (extracellular to periplasm) | D-Galactose [extracellular space] <=> D-Galactose [periplasm] | several | - | phoE or ompF or ompN or ompC | -
D-glucosamine 6-phosphate transport via diffusion (extracellular to periplasm) | D-Glucosamine 6-phosphate [extracellular space] <=> D-Glucosamine 6-phosphate [periplasm] | several | - | phoE or ompF or ompN or ompC | -
D-glucosamine transport via diffusion (extracellular to periplasm) | D-Glucosamine [extracellular space] <=> D-Glucosamine [periplasm] | several | - | phoE or ompF or ompN or ompC | -
Gamma-butyrobetaine transport via diffusion (extracellular to periplasm) | Gamma-butyrobetaine [extracellular space] <=> Gamma-butyrobetaine [periplasm] | several | - | phoE or ompF or ompN or ompC | -
GDP transport via diffusion (extracellular to periplasm) | GDP [extracellular space] <=> GDP [periplasm] | several | - | ompN or ompC or ompF or phoE | -
D-gluconate transport via diffusion (extracellular to periplasm) | D-Gluconate [extracellular space] <=> D-Gluconate [periplasm] | several | - | phoE or ompF or ompN or ompC | -
D-glucarate transport via diffusion (extracellular to periplasm) | D-Glucarate [extracellular space] <=> D-Glucarate [periplasm] | several | - | phoE or ompF or ompN or ompC | -
D-glucuronate 1-phosphate transport via diffusion (extracellular to periplasm) | D-Glucuronate 1-phosphate [extracellular space] <=> D-Glucuronate 1-phosphate [periplasm] | several | - | phoE or ompF or ompN or ompC | -
D-glucuronat transport via diffusion (extracellular to periplasm) | D-Glucuronate [extracellular space] <=> D-Glucuronate [periplasm] | several | - | phoE or ompF or ompN or ompC | -
Glucose transport via diffusion (extracellular to periplasm) | D-Glucose [extracellular space] <=> D-Glucose [periplasm] | several | - | phoE or ompF or ompN or ompC | -
L-glutamine transport via diffusion (extracellular to periplasm) | L-Glutamine [extracellular space] <=> L-Glutamine [periplasm] | several | - | phoE or ompF or ompN or ompC | -
L-glutamate transport via diffusion (extracellular to periplasm) | L-Glutamate [extracellular space] <=> L-Glutamate [periplasm] | several | - | phoE or ompF or ompN or ompC | -
Glyceraldehyde transport via diffusion (extracellular to periplasm) | D-Glyceraldehyde [extracellular space] <=> D-Glyceraldehyde [periplasm] | several | - | phoE or ompF or ompN or ompC | -
Glycine betaine transport via diffusion (extracellular to periplasm) | Glycine betaine [extracellular space] <=> Glycine betaine [periplasm] | several | - | phoE or ompF or ompN or ompC | -
Glycerol-2-phosphate transport via diffusion (extracellular to periplasm) | Glycerol 2-phosphate [extracellular space] <=> Glycerol 2-phosphate [periplasm] | several | - | ompC or phoE or ompF or ompN | -